cochliobolus_maize_leaf_community (niazchebuet/mazie_CH): Alternate Carbon Metabolism
Organism: an organism or community that the file does not name
28 reactions and 21 genes.
The model file names no subsystems; reactions are grouped by the subsystem or pathway that their identifiers have in BiGG, VMH, KEGG or MetaCyc, so a group may be only a fragment of its pathway.

1. Triosephosphate isomerase (r13a), EC 5.3.1.1
   Glycerone phosphate <=> D-Glyceraldehyde 3-phosphate  (cytosol)
   Genes: 319010
   Rhea 18585, 18586; KEGG R01015, R01530; MetaNetX MNXR104918, MNXR95132

2. 2-methylisocitrate lyase (r74), EC 4.1.3.30
   2-methyl isocitrate <=> Pyruvate (mitochondrial) + Succinate (mitochondrial)  (mitochondrion)
   Genes: 407130
   Rhea 16809, 16810; KEGG R00409; MetaNetX MNXR101415

3. Glycerophosphatase, alkaline phosphatase; nucleoside triphosphatase (r79), EC 3.1.3.1
   2-Amino-4-hydroxy-6-(erythro-1,2,3-trihydroxypropyl)-dihydropteridine triphosphate + 3 H2O => 2-Amino-4-hydroxy-6-(D-erythro-1,2,3-trihydroxypropyl)-7,8-dihydropteridine + 3 Orthophosphate  (cytosol)
   Genes: 360444
   Rhea 51728, 51729; KEGG R01010; MetaNetX MNXR95245, MNXR95764

4. Acetyl-CoA synthase (r116), EC 6.2.1.1
   Acetate + ATP + CoA => Acetyl coenzyme A + AMP + Pyrophosphate  (cytosol)
   Genes: 407131
   Rhea 16117, 16118; KEGG R01357; MetaNetX MNXR95136, MNXR95221

5. Glycerol dehydrogenase (r122), EC 1.1.1.6
   Glycerol + NAD+ <=> Glycerone; Dihydroxyacetone + NADH  (cytosol)
   Rhea 13769, 13770; KEGG R01034; MetaNetX MNXR100326, MNXR100717

6. Glycerol kinase (r128), EC 2.7.1.30
   ATP + Glycerol => sn-Glycerol 3-phosphate + ADP  (cytosol)
   Genes: 230779
   Rhea 21644, 21645; KEGG R00847; MetaNetX MNXR100348

7. Glycerol 3-phosphate dehydrogenase (NAD+ dependent) (r131), EC 1.1.1.8
   NADH + Glycerone phosphate <=> sn-Glycerol 3-phosphate + NAD+  (cytosol)
   Genes: 324636
   Rhea 11092, 11093; KEGG R00842, R01388; MetaNetX MNXR100325, MNXR99876

8. Xylulose kinase (r154), EC 2.7.1.17
   D-Xylulose + ATP => ADP + D-Xylulose 5-phosphate  (cytosol)
   Genes: 225234
   Rhea 10964, 10965; KEGG R01541, R01639; MetaNetX MNXR105255, MNXR138209

9. Galactokinase (r173), EC 2.7.1.6
   D-Galactose + ATP => alpha-D-Galactose 1-phosphate + ADP  (cytosol)
   Genes: 233478
   Rhea 19877, 19878; KEGG R02705, R03361; MetaNetX MNXR102843, MNXR95805

10. galactose-1-phosphate uridylyltransferase (r174), EC 2.7.7.12
   UTP + alpha-D-Galactose 1-phosphate => UDP-galactose (pyranose) + Pyrophosphate  (cytosol)
   Genes: 378481
   Rhea 13989, 13990; KEGG R00955; MetaNetX MNXR143436

11. UDP-glucose-hexose-1-phosphate uridylyltransferase (r178), EC 2.7.7.12
   alpha-D-Galactose 1-phosphate + UDPglucose <=> alpha-D-Glucose 1-phosphate + UDP-galactose (pyranose)  (cytosol)
   Genes: 378481
   Rhea 13989, 13990; KEGG R00955; MetaNetX MNXR143436

12. Phosphomannomutase (r191), EC 5.4.2.8
   alpha-D-Mannose 1-phosphate <=> D-Mannose 6-phosphate  (cytosol)
   Genes: 250221
   Rhea 11140, 11141; KEGG R01818, R08639; MetaNetX MNXR101729, MNXR102548

13. Mannose-6-phosphate isomerase (r185), EC 5.3.1.8
   D-Mannose 6-phosphate <=> beta-D-Fructose 6-phosphate  (cytosol)
   Genes: 205893
   KEGG R01819; MetaNetX MNXR101382

14. Alpha,alpha-trehalose-phosphate synthase (UDP-forming) 1 (tpsA, tpsB) (r198a), EC 2.4.1.15
   alpha-D-Glucose 6-phosphate + UDPglucose => Trehalose 6-phosphate + UDP  (cytosol)
   Genes: 364824 or 410160 or 376041
   Rhea 18889, 18890; KEGG R00836, R02737; MetaNetX MNXR143415, MNXR143433

15. Trehalose-phosphatase (r199), EC 3.1.3.12
   H2O + Trehalose 6-phosphate => alpha,alpha-Trehalose + Orthophosphate  (cytosol)
   Genes: 364824 or 410160 or 376041
   Rhea 23420, 23421; KEGG R02778, R06228; MetaNetX MNXR104926

16. Alpha-glucosidase (Maltase) (r201a), EC 3.2.1.20
   Maltose + H2O => 2 alpha-D-Glucose  (cytosol)
   Genes: 364645 or 364645 or 364645
   MetaNetX MNXR101619, MNXR101623

17. Threonine aldolase (r301), EC 4.1.2.5
   Acetaldehyde + Glycine <=> L-Threonine  (cytosol)
   Genes: 296374
   Rhea 19625, 19626; KEGG R00751, R01647; MetaNetX MNXR104833, MNXR138233

18. 2-methylcitrate dehydratase (r351), EC 4.2.1.79
   (R)-2-Hydroxybutane-1,2,4-tricarboxylate (mitochondrial) <=> (Z)-But-1-ene-1,2,4-tricarboxylate (mitochondrial) + Water (mitochondrial)  (mitochondrion)
   Genes: 198165
   Rhea 17725, 17726; KEGG R04424; MetaNetX MNXR101413

19. Enoyl-CoA hydratase (r2201), EC 4.2.1.17
   2-Methylcrotonoyl-CoA; Tiglyl-CoA + Water (mitochondrial) => (2S,3S)-3-hydroxy-2-methylbutanoyl-CoA  (mitochondrion)
   Rhea 31175, 31176; KEGG R04224; MetaNetX MNXR138263, MNXR97357

20. Purine nucleoside hydrolase (r453), EC 3.2.2.1
   Adenosine + H2O => Adenine + D-Ribose  (cytosol)
   Genes: 226477
   Rhea 18669, 18670; KEGG R01245, R02143; MetaNetX MNXR105245, MNXR95459

21. Ribokinase (r156), EC 2.7.1.15
   D-Ribose + ATP => ADP + D-Ribose 5-phosphate  (cytosol)
   Genes: 290564
   Rhea 13609, 13610; KEGG R05802; MetaNetX MNXR102711, MNXR103431

22. purine nucleosidase (r466), EC 3.2.2.1
   Guanosine + Orthophosphate <=> Guanine + D-Ribose 5-phosphate  (cytosol)
   Genes: 178034
   Rhea 18669, 18670; KEGG R01245, R02143; MetaNetX MNXR105245, MNXR95459

23. D-Ribose reductase (r158), EC 1.1.1.21
   NADPH + D-Ribose <=> Ribitol + NADP+  (cytosol)
   Rhea 23592, 23593; KEGG R01041, R08879; MetaNetX MNXR95711, MNXR97491

24. Purine nucleosidase/purine nucleoside hydrolase (r467), EC 3.2.2.1
   Guanosine + H2O => Guanine + D-Ribose  (cytosol)
   Genes: 226477
   Rhea 18669, 18670; KEGG R01245, R02143; MetaNetX MNXR105245, MNXR95459

25. Enoyl-CoA hydratase (r2574), EC 4.2.1.17
   Octadec-2-enoyl-CoA + H2O => 3-hydroxyoctadecanoyl-CoA  (compartment p)
   Genes: 227512
   Rhea 31175, 31176; KEGG R04224; MetaNetX MNXR138263, MNXR97357

26. Enoyl-CoA hydratase (r2576), EC 4.2.1.17
   Hexadec-2-enoyl-CoA + H2O => 3-hydroxyhexadecanoyl-CoA  (compartment p)
   Genes: 227512
   Rhea 31175, 31176; KEGG R04224; MetaNetX MNXR138263, MNXR97357

27. Enoyl-CoA hydratase (r2579), EC 4.2.1.17
   Dodec-2-enoyl-CoA + H2O => 3-hydroxydodecanoyl-CoA  (compartment p)
   Genes: 227512
   Rhea 31175, 31176; KEGG R04224; MetaNetX MNXR138263, MNXR97357

28. Enoyl-CoA hydratase (r2580), EC 4.2.1.17
   Dec-2-enoyl-CoA + H2O => 3-hydroxydecanoyl-CoA  (compartment p)
   Genes: 227512
   Rhea 31175, 31176; KEGG R04224; MetaNetX MNXR138263, MNXR97357